One subsystem of KBase model GCF_000954135.1, a genome-scale metabolic model of Ralstonia mannitolilytica: 3 reactions and 6 genes.
The model file names no subsystems; reactions are grouped by the subsystem or pathway that their identifiers have in BiGG, VMH, KEGG or MetaCyc, so a group may be only a fragment of its pathway.

1. (R)-3-Hydroxybutanoate:NAD+ oxidoreductase, EC 1.1.1.30
   NAD + (R)-3-Hydroxybutanoate <-> NADH + H+ + Acetoacetate  (cytosol)
   Genes: ltnD and TK49_RS12530 and TK49_RS22000

2. succinyl-CoA:acetoacetate CoA-transferase, EC 2.8.3.5
   Succinyl-CoA + Acetoacetate <-> Succinate + Acetoacetyl-CoA  (cytosol)
   Genes: TK49_RS12535 or TK49_RS12540

3. (S)-3-hydroxy-3-methylglutaryl-CoA acetoacetate-lyase (acetyl-CoA-forming), EC 4.1.3.4
   HMG-CoA <-> Acetyl-CoA + Acetoacetate  (cytosol)
   Genes: TK49_RS04340

Genes: TK49_RS12535, TK49_RS12540, ltnD, TK49_RS12530, TK49_RS22000, TK49_RS04340

Subsystem: Synthesis and degradation of ketone bodies